One subsystem of Model Exported from COBRA Toolbox (emilpaulitz/PCM), a genome-scale metabolic model of an organism or community that the file does not name: 35 reactions and 27 genes.

- Adenosine 5-triphosphate + Aspartate → Adenosine 5-diphosphate + Aspartyl-4-phosphate in the chloroplast. ATP:L-aspartate 4-phosphotransferase (EC 2.7.2.4), encoded by ATBur_0_1G37760 or ATBur_0_3G11090 or ATBur_0_4G27040 or ATBur_0_5G21210.
- Adenosine 5-triphosphate + H+, proton + N-Acetyl-L-glutamate ⇌ Adenosine 5-diphosphate + N-Acetyl-L-glutamate 5-phosphate in the chloroplast. ATP:N-acetyl-L-glutamate 5-phosphotransferase (EC 2.7.2.8), encoded by ATBur_0_3G52600.
- NADP+ + Orthophosphate + H+, proton + N-Acetyl-L-glutamate 5-semialdehyde ⇌ NADPH + N-Acetyl-L-glutamate 5-phosphate in the chloroplast. N-acetyl-L-glutamate-5-semialdehyde:NADP+ 5-oxidoreductase (phosphrylating) (EC 1.2.1.38), encoded by ATBur_0_2G19660.
- NADP+ + Orthophosphate + Aspartate 4-semialdehyde ⇌ NADPH + H+, proton + Aspartyl-4-phosphate in the chloroplast. L-Aspartate-4-semialdehyde:NADP+ oxidoreductase (phosphorylating) (EC 1.2.1.11), no gene assigned.
- alpha-Ketoglutarate, 2-Oxoglutarate + H+, proton + L-Isoleucine ⇌ Glutamate + (S)-3-Methyl-2-oxopentanoic acid in the chloroplast. L-Isoleucine:2-oxoglutarate aminotransferase (EC 2.6.1.42), encoded by ATBur_0_3G45090.
- alpha-Ketoglutarate, 2-Oxoglutarate + Aspartate ⇌ Glutamate + Oxaloacetate in the chloroplast. L-Aspartate:2-oxoglutarate aminotransferase (EC 2.6.1.1), encoded by ATBur_0_2G21850 or ATBur_0_4G39080.
- alpha-Ketoglutarate, 2-Oxoglutarate + Phenylalanine ⇌ Glutamate + Phenylpyruvate in the chloroplast. L-Phenylalanine:2-oxoglutarate aminotransferase (EC 2.6.1.1, 2.6.1.9), encoded by ATBur_0_2G21850 or ATBur_0_4G39080.
- alpha-Ketoglutarate, 2-Oxoglutarate + L-Leucine ⇌ Glutamate + 4-Methyl-2-oxopentanoate in the chloroplast. L-Leucine:2-oxoglutarate aminotransferase (EC 2.6.1.42), encoded by ATBur_0_3G45090.
- alpha-Ketoglutarate, 2-Oxoglutarate + L-Valine ⇌ Glutamate + 3-Methyl-2-oxobutanoate in the chloroplast. L-Valine:2-oxoglutarate aminotransferase (EC 2.6.1.42), encoded by ATBur_0_3G45090.
- alpha-Ketoglutarate, 2-Oxoglutarate + H+, proton + N-Acetylornithine ⇌ Glutamate + N-Acetyl-L-glutamate 5-semialdehyde in the chloroplast. N2-Acetyl-L-ornithine:2-oxoglutarate aminotransferase (EC 2.6.1.11), encoded by ATBur_0_1G72450.
- [FA0705] CoA 2:0 [Acetyl coenzyme A] + Glutamate + H+, proton ⇌ CoA + N-Acetyl-L-glutamate in the chloroplast. acetyl-CoA:L-glutamate N-acetyltransferase (EC 2.3.1.1), encoded by At2g22910 or At2g37500 or At4g37670.
- H2O, water + [FA0705] CoA 2:0 [Acetyl coenzyme A] + 3-Methyl-2-oxobutanoate → CoA + H+, proton + alpha-Isopropylmalate in the chloroplast. acetyl-CoA:3-methyl-2-oxobutanoate C-acetyltransferase (thioester-hydrolysing, carboxymethyl-forming); (EC 2.3.3.13), encoded by ATBur_0_1G27030 or ATBur_0_1G66160 or ATBur_0_5G29790 or ATBur_0_5G29800.
- 2 H+, proton + alpha-Isopropylmalate ⇌ H2O, water + 2-Isopropylmaleate in the chloroplast. 2-Isopropylmalate hydro-lyase (EC 4.2.1.33), encoded by ATBur_0_2G41830 and ATBur_0_4G20520.
- H2O, water + [FA0705] CoA 2:0 [Acetyl coenzyme A] + Oxaloacetate → CoA + H+, proton + Citrate in the chloroplast. acetyl-CoA:oxaloacetate C-acetyltransferase (thioester-hydrolysing) (EC 2.3.3.1, 2.3.3.3, 2.3.3.5, 2.3.3.16), no gene assigned.
- 2 H+, proton + (2R,3S)-3-Isopropylmalate ⇌ H2O, water + 2-Isopropylmaleate in the chloroplast. 3-Isopropylmalate hydro-lyase (EC 4.2.1.33), encoded by ATBur_0_2G41830 and ATBur_0_4G20520.
- Citrate ⇌ H2O, water + cis-Aconitate in the chloroplast. citrate hydro-lyase (cis-aconitate-forming) (EC 4.2.1.3), encoded by ATBur_0_2G13570.
- Isocitrate ⇌ H2O, water + cis-Aconitate in the chloroplast. isocitrate hydro-lyase (cis-aconitate-forming) (EC 4.2.1.3), encoded by ATBur_0_2G13570.
- (R)-2,3-dihydroxy-3-methylbutanoate ⇌ H2O, water + 3-Methyl-2-oxobutanoate in the chloroplast. (R)-2,3-Dihydroxy-3-methylbutanoate hydro-lyase (EC 4.2.1.9), encoded by ATBur_0_3G33150.
- H2O, water + 2-Methylmaleate → D-erythro-3-Methylmalate in the chloroplast. 2-methylmaleate hydratase; (EC 4.2.1.35), no gene assigned. Evidence and GPR from Uniprot or BRENDA
- NADH + CO2, carbon dioxide + 2 H+, proton + 2-Oxobutanoate ⇌ NAD+ + D-erythro-3-Methylmalate in the chloroplast. (2R,3S)-3-methylmalate:NAD+ oxidoreductase (EC 1.1.1.85), encoded by At1g31180 or At1g80560 or At5g14200.
- H2O, water + Pyruvate + [FA0705] CoA 2:0 [Acetyl coenzyme A] + H+, proton → CoA + (R)-2-Methylmalate in the chloroplast. rxn05109 (EC 2.3.3.21), no gene assigned. Evidence and GPR from Uniprot or BRENDA
- (R)-2-Methylmalate → H2O, water + 2-Methylmaleate in the chloroplast. (R)-2-methylmalate hydro-lyase (2-methylmaleate-forming) (EC 4.2.1.35), no gene assigned. Evidence and GPR from Uniprot or BRENDA
- H2O, water + N-Acetylornithine → Acetate + L-Ornithine + H+, proton in the chloroplast. N2-acetyl-L-ornithine amidohydrolase (EC 3.5.1.14, 3.5.1.16), no gene assigned. Evidence and GPR from Uniprot or BRENDA
- NAD+ + H+, proton + (2R,3S)-3-Isopropylmalate → NADH + (2S)-2-Isopropyl-3-oxosuccinate in the chloroplast. (2R,3S)-3-isopropylmalate:NAD+ oxidoreductase (EC 1.1.1.85), encoded by ATBur_0_1G72410.
- (2S)-2-Isopropyl-3-oxosuccinate → CO2, carbon dioxide + H+, proton + 4-Methyl-2-oxopentanoate in the chloroplast. 2-Oxo-4-methyl-3-carboxypentanoate decarboxylation (EC 1.1.1.85), encoded by ATBur_0_1G72410.
- NADP+ + (R)-2,3-dihydroxy-3-methylbutanoate ⇌ NADPH + H+, proton + 3-Hydroxy-3-methyl-2-oxobutanoic acid in the chloroplast. (R)-2,3-Dihydroxy-3-methylbutanoate:NADP+ oxidoreductase (isomerizing) (EC 1.1.1.86), encoded by ATBur_0_3G53580.
- NADP+ + (R)-2,3-Dihydroxy-3-methylpentanoate ⇌ NADPH + H+, proton + (R)-3-Hydroxy-3-methyl-2-oxopentanoate in the chloroplast. (R)-2,3-Dihydroxy-3-methylpentanoate:NADP+ oxidoreductase (isomerizing) (EC 1.1.1.86), encoded by ATBur_0_3G53580.
- Pyruvate + 2 H+, proton + 2-Oxobutanoate → CO2, carbon dioxide + (S)-2-Aceto-2-hydroxybutanoate in the chloroplast. pyruvate:2-oxobutanoate acetaldehydetransferase (decarboxylating) (EC 2.2.1.6), encoded by ATBur_0_3G43990.
- (S)-2-Aceto-2-hydroxybutanoate ⇌ (R)-3-Hydroxy-3-methyl-2-oxopentanoate in the chloroplast. (S)-2-Aceto-2-hydroxybutanoate:NADP+ oxidoreductase (isomerizing) (EC 1.1.1.86), encoded by ATBur_0_3G53580.
- NADP+ + Isocitrate ⇌ NADPH + CO2, carbon dioxide + alpha-Ketoglutarate, 2-Oxoglutarate in the chloroplast. Isocitrate:NADP+ oxidoreductase (decarboxylating) (EC 1.1.1.42), no gene assigned.
- NAD+ + CoA + alpha-Ketoglutarate, 2-Oxoglutarate → NADH + CO2, carbon dioxide + Succinyl-CoA in the chloroplast. 2-oxoglutarate:NAD+ 2-oxidoreductase (CoA-succinylating); (EC 1.2.1.105), no gene assigned. Evidence and GPR from Uniprot or BRENDA
- Citrate ⇌ Isocitrate in the chloroplast. citrate hydroxymutase (EC 4.2.1.3), encoded by ATBur_0_2G13570.
- (2R,3S)-3-Isopropylmalate ⇌ alpha-Isopropylmalate in the chloroplast. (2R,3S)-3-isopropylmalate hydro-lyase (2-isopropylmaleate-forming) (EC 4.2.1.33), encoded by ATBur_0_2G41830 and ATBur_0_4G20520.
- (R)-2,3-Dihydroxy-3-methylpentanoate → H2O, water + (S)-3-Methyl-2-oxopentanoic acid in the chloroplast. (R)-2,3-Dihydroxy-3-methylpentanoate hydro-lyase (EC 4.2.1.9), encoded by ATBur_0_3G33150.
- NAD+ + (2R,3S)-3-Isopropylmalate → NADH + CO2, carbon dioxide + 4-Methyl-2-oxopentanoate in the chloroplast. (2R,3S)-3-isopropylmalate:NAD+ oxidoreductase (EC 1.1.1.85), encoded by ATBur_0_1G72410.

Genes: ATBur_0_2G21850, ATBur_0_4G39080, ATBur_0_1G37760, ATBur_0_3G11090, ATBur_0_4G27040, ATBur_0_5G21210, ATBur_0_3G45090, ATBur_0_1G27030, ATBur_0_1G66160, ATBur_0_5G29790, ATBur_0_5G29800, ATBur_0_2G13570, ATBur_0_1G72410, ATBur_0_1G72450, ATBur_0_3G52600, ATBur_0_2G19660, ATBur_0_2G41830, ATBur_0_4G20520, ATBur_0_3G53580, ATBur_0_3G33150, ATBur_0_3G43990, At2g22910, At2g37500, At4g37670, At1g31180, At1g80560, At5g14200

Subsystem: 2-Oxocarboxylic acid metabolism